# De Novo Triacylglycerol Biosynthesis TG(a-25:0/i-18:0/i-19:0) (SMP0039456, PW040360)

Organism: Homo sapiens
Category: Metabolic

## Description
A triglyceride (TG, triacylglycerol, TAG, or triacylglyceride) is an ester derived from glycerol and three fatty acids. Triglycerides are the main constituents of body fat in humans and other animals, as well as vegetable fat. They are also present in the blood to enable the bidirectional transference of adipose fat and blood glucose from the liver, and are a major component of human skin oils. (Wikipedia) De novo biosynthesis of triglycerides is also known as the phosphatidic acid pathway, and it is mainly associated with the liver and adipose tissue. All membrane-localized enzymes are coloured dark green in the image. First, dihydroxyacetone phosphate (or glycerone phosphate) from glycolysis is used by the cytosolic enzyme glycerol-3-phosphate dehydrogenase [NAD(+)] to synthesize sn-glycerol 3-phosphate. Second, the mitochondrial outer membrane enzyme glycerol-3-phosphate acyltransferase esterifies an acyl-group to the sn-1 position of sn-glycerol 3-phosphate to form 1-acyl-sn-glycerol 3-phosphate (lysophosphatidic acid or LPA). The next three steps are localized to the endoplasmic reticulum membrane. The enzyme 1-acyl-sn-glycerol-3-phosphate acyltransferase converts LPA into phosphatidic acid (1,2-diacyl-sn-glycerol 3-phosphate) by esterifying an acyl-group to the sn-2 position of the glycerol backbone. Next, magnesium-dependent phosphatidate phosphatase catalyzes the conversion of phosphatidic acid into diacylglycerol. Last, the enzyme diacylglycerol O-acyltransferase synthesizes triacylglycerol from diacylglycerol and a fatty acyl-CoA.

## Reactions and transport
1. NADH + Dihydroxyacetone phosphate + Hydrogen Ion => NAD + Glycerol 3-phosphate; catalysed by Glycerol-3-phosphate dehydrogenase [NAD(+)], cytoplasmic (GPD1)
2. Anteisopentacosanoyl-CoA + Glycerol 3-phosphate => Coenzyme A + LPA(a-25:0/0:0); catalysed by Glycerol-3-phosphate acyltransferase 1, mitochondrial (GPAM)
3. LPA(a-25:0/0:0) + Isooctadecanoyl-CoA => Coenzyme A + PA(a-25:0/i-18:0); catalysed by 1-acyl-sn-glycerol-3-phosphate acyltransferase alpha (AGPAT1)
4. PA(a-25:0/i-18:0) + Water => DG(a-25:0/i-18:0/0:0) + Phosphate; catalysed by Phosphatidate phosphatase LPIN1 (LPIN1)
5. Isononadecanoyl-CoA + DG(a-25:0/i-18:0/0:0) => Coenzyme A + TG(a-25:0/i-18:0/i-19:0); catalysed by Diacylglycerol O-acyltransferase 1 (DGAT1)

## Linked pathways
Glycolysis via Dihydroxyacetone phosphate

## Proteins
Glycerol-3-phosphate acyltransferase 1, mitochondrial (GPAM, Q9HCL2); Glycerol-3-phosphate dehydrogenase [NAD(+)], cytoplasmic (GPD1, P21695); 1-acyl-sn-glycerol-3-phosphate acyltransferase alpha (AGPAT1, Q99943); Diacylglycerol O-acyltransferase 1 (DGAT1, O75907); Phosphatidate phosphatase LPIN1 (LPIN1, Q14693)

## Metabolites
Anteisopentacosanoyl-CoA; Coenzyme A; DG(a-25:0/i-18:0/0:0); Dihydroxyacetone phosphate; Glycerol 3-phosphate; Hydrogen Ion; Isononadecanoyl-CoA; Isooctadecanoyl-CoA; LPA(a-25:0/0:0); NAD; NADH; PA(a-25:0/i-18:0); Phosphate; TG(a-25:0/i-18:0/i-19:0); Water

## References
PMID 18238778, PMID 21873652, PMID 16214399, PMID 8944226, PMID 24549054, PMID 7772607, PMID 14702039, PMID 17974005